Nitrogen metabolism in an organism or community that the file does not name
Subsystem of Aliivibrio_sp_A20_bc64_testmultiplegenomes (TheMEMOLab/SalmonMicrobialGenomeAtlas_SMGA), a genome-scale metabolic model of an organism or community that the file does not name. It holds 7 reactions and 12 genes.
The model file names no subsystems; reactions are grouped by the subsystem or pathway that their identifiers have in BiGG, VMH, KEGG or MetaCyc, so a group may be only a fragment of its pathway.

- H+ + Bicarbonate ⇌ H2O + CO2 in the cytosol. carbonate hydro lyase carbon dioxide forming (EC 4.2.1.1), encoded by Aliivibrio_sp._A20_bc64__testmultiplegenomes.RAST.CDS.321 or Aliivibrio_sp._A20_bc64__testmultiplegenomes.RAST.CDS.1651.
- H2O + Ammonium + NAD+ ⇌ 2 H+ + NADH + hdxlamn in the cytosol. ammonia NAD plus oxidoreductase (EC 1.7.1.10, 1.7.99.1), encoded by Aliivibrio_sp._A20_bc64__testmultiplegenomes.RAST.CDS.3925.
- H+ + NADH + 2 Nitric oxide → H2O + NAD+ + Nitrous oxide in the cytosol. nitrous oxide NAD plus oxidoreductase (EC 1.7.1.14), encoded by Aliivibrio_sp._A20_bc64__testmultiplegenomes.RAST.CDS.1519 or Aliivibrio_sp._A20_bc64__testmultiplegenomes.RAST.CDS.1520.
- 2 H2O + 6 Ferricytochrome c-553 + Ammonium ⇌ 8 H+ + 6 Ferrocytochrome c-553 + Nitrite in the cytosol. ammonia ferricytochrome c oxidoreductase (EC 1.7.2.2), encoded by Aliivibrio_sp._A20_bc64__testmultiplegenomes.RAST.CDS.1756.
- 5 H+ + 3 NADH + Nitrite → 2 H2O + Ammonium + 3 NAD+ in the cytosol. NIRBD RXNc (EC 1.6.6.-, 1.7.1.15, 1.7.1.4), encoded by (Aliivibrio_sp._A20_bc64__testmultiplegenomes.RAST.CDS.2645 or Aliivibrio_sp._A20_bc64__testmultiplegenomes.RAST.CDS.3902 or Aliivibrio_sp._A20_bc64__testmultiplegenomes.RAST.CDS.3903) and Aliivibrio_sp._A20_bc64__testmultiplegenomes.RAST.CDS.3904 and (Aliivibrio_sp._A20_bc64__testmultiplegenomes.RAST.CDS.3901 or Aliivibrio_sp._A20_bc64__testmultiplegenomes.RAST.CDS.2646).
- 5 H+ + 3 NADPH + Nitrite → 2 H2O + Ammonium + 3 NADP+ in the cytosol. Nitrite reductase NADPH (EC 1.7.1.4), encoded by (Aliivibrio_sp._A20_bc64__testmultiplegenomes.RAST.CDS.3901 or Aliivibrio_sp._A20_bc64__testmultiplegenomes.RAST.CDS.2646) or (Aliivibrio_sp._A20_bc64__testmultiplegenomes.RAST.CDS.2645 or Aliivibrio_sp._A20_bc64__testmultiplegenomes.RAST.CDS.3902 or Aliivibrio_sp._A20_bc64__testmultiplegenomes.RAST.CDS.3903).
- 2 H+ + cbmt → CO2 + Ammonium in the cytosol. carbamate hydro lyase (EC 3.5.1.110, 4.2.1.104), encoded by unknown gene.

Genes: Aliivibrio_sp._A20_bc64__testmultiplegenomes.RAST.CDS.321, Aliivibrio_sp._A20_bc64__testmultiplegenomes.RAST.CDS.1651, Aliivibrio_sp._A20_bc64__testmultiplegenomes.RAST.CDS.3925, Aliivibrio_sp._A20_bc64__testmultiplegenomes.RAST.CDS.2645, Aliivibrio_sp._A20_bc64__testmultiplegenomes.RAST.CDS.3902, Aliivibrio_sp._A20_bc64__testmultiplegenomes.RAST.CDS.3903, Aliivibrio_sp._A20_bc64__testmultiplegenomes.RAST.CDS.3904, Aliivibrio_sp._A20_bc64__testmultiplegenomes.RAST.CDS.3901, Aliivibrio_sp._A20_bc64__testmultiplegenomes.RAST.CDS.2646, Aliivibrio_sp._A20_bc64__testmultiplegenomes.RAST.CDS.1519, Aliivibrio_sp._A20_bc64__testmultiplegenomes.RAST.CDS.1520, Aliivibrio_sp._A20_bc64__testmultiplegenomes.RAST.CDS.1756